Path2Models BMID000000142527: Nitrogen metabolism
Organism: Helicobacter pylori Shi169
10 reactions and 7 genes.
The model assigns no subsystems; reactions are grouped by the KEGG pathway of their KEGG reaction, so a group may be only a fragment of its pathway. Arrows are two-way because the pipeline did not curate directions.

reaction | equation | compartment | EC | gene rule | PMID
MNXR32767_i: L-Glutamate:ammonia ligase (ADP-forming) | H(+) + L-glutamine zwitterion + ADP + phosphate <-> NH4(+) + ATP + L-glutamate | intracellular | 6.3.1.2 | HPSH169_02625 | -
MNXR33333_i: L-Glutamate:NADP+ oxidoreductase (deaminating) | H2O + NADP(+) + L-glutamate <-> H(+) + NH4(+) + 2-oxoglutarate + NADPH | intracellular | 1.4.1.13, 1.4.1.2, 1.4.1.3, 1.4.1.4 | HPSH169_05300 or HPSH169_03445 | -
MNXR32818_i: L-glutamate:NAD+ oxidoreductase (deaminating) | H2O + NAD(+) + L-glutamate <-> H(+) + NADH(2-) + NH4(+) + 2-oxoglutarate | intracellular | 1.4.1.2, 1.4.1.3, 1.4.1.4 | HPSH169_05300 or HPSH169_03445 | -
MNXR31608_i: L-glutamate:NAD+ oxidoreductase (transaminating) | H(+) + NADH(2-) + 2-oxoglutarate + L-glutamine zwitterion <-> NAD(+) + 2 L-glutamate | intracellular | 1.4.1.14 | HPSH169_03445 or HPSH169_05300 | -
MNXR31609_i: L-Glutamate:NADP+ oxidoreductase (transaminating) | H(+) + 2-oxoglutarate + L-glutamine zwitterion + NADPH <-> NADP(+) + 2 L-glutamate | intracellular | 1.4.1.13 | HPSH169_03445 or HPSH169_05300 | -
MNXR2273_i: Formamide amidohydrolase | formamide + H2O <-> NH4(+) + formate | intracellular | 3.5.1.49 | HPSH169_06155 | -
MNXR59798_i: Reduced flavodoxin:dinitrogen oxidoreductase (ATP-hydrolysing) | H2O + ATP + 6 a reduced flavodoxin + dinitrogen <-> 2 NH4(+) + 6 an oxidized flavodoxin + ADP + phosphate | intracellular | 1.19.6.1 | HPSH169_05740 | -
MNXR56267_i: reduced ferredoxin:dinitrogen oxidoreductase (ATP-hydrolysing) | 8 H(+) + 8 reduced ferredoxin + 16 H2O + 16 ATP + dinitrogen <-> 2 NH4(+) + 8 oxidized ferredoxin + 16 ADP + 16 phosphate + H2 | intracellular | 1.18.6.1 | HPSH169_05740 | -
MNXR59104_i: ethylnitronate:oxygen 2-oxidoreductase (nitrite-forming) | H(+) + nitrite + H2O + flavin mononucleotide + acetaldehyde <-> FMNH2 + nitroethane + dioxygen | intracellular | 1.13.12.16 | HPSH169_03965 | -
MNXR2856_i: carbonate hydro-lyase (carbon-dioxide-forming) | H(+) + bicarbonate <-> CO(2) + H2O | intracellular | 1.6.5.4, 4.2.1.1 | HPSH169_05895 | -

Genes: HPSH169_05300, HPSH169_03445, HPSH169_02625, HPSH169_06155, HPSH169_03965, HPSH169_05895, HPSH169_05740